Glyoxylate and dicarboxylate metabolism in Ligilactobacillus salivarius
Subsystem of Lactobacillus salivarius strain JCM 1230 (Tjmoutinho/Lactobacillus), a genome-scale metabolic model of Ligilactobacillus salivarius. It holds 6 reactions and 6 genes.
The model file names no subsystems; reactions are grouped by the subsystem or pathway that their identifiers have in BiGG, VMH, KEGG or MetaCyc, so a group may be only a fragment of its pathway.

1. (R)-Glycerate:NAD+ oxidoreductase (rxn01280_c), EC 1.1.1.60
   NAD + Glycerate ⇌ NADH + H+ + Tartronate semialdehyde  (cytosol)
   Genes: 1624__SBML_DOT1SBML_DOT__peg_._19 or 1624__SBML_DOT1SBML_DOT__peg_._19

2. (R)-Glycerate:NADP+ oxidoreductase (rxn01281_c), EC 1.1.1.60
   NADP + Glycerate ⇌ NADPH + H+ + Tartronate semialdehyde  (cytosol)
   Genes: 1624__SBML_DOT1SBML_DOT__peg_._19 or 1624__SBML_DOT1SBML_DOT__peg_._19

3. glycine synthase (rxn00908_c), EC 1.4.4.2, 1.8.1.4, 2.1.2.10
   NAD + Glycine + Tetrahydrofolate ⇌ NADH + CO2 + NH3 + 5-10-Methylenetetrahydrofolate  (cytosol)
   Genes: 1624__SBML_DOT1SBML_DOT__peg_._279

4. 4-hydroxy-2-oxoglutarate glyoxylate-lyase (pyruvate-forming) (rxn00328_c), EC 4.1.3.16, 4.1.3.42
   4-Hydroxy-2-oxoglutarate ⇌ Pyruvate + Glyoxalate  (cytosol)
   Genes: (1624__SBML_DOT1SBML_DOT__peg_._41 and 1624__SBML_DOT1SBML_DOT__peg_._41) or 1624__SBML_DOT1SBML_DOT__peg_._41

5. 2-Phosphoglycolate phosphohydrolase (rxn00980_c), EC 3.1.3.18
   H2O + 2-Phosphoglycolate → Phosphate + Glycolate  (cytosol)
   Genes: 1624__SBML_DOT1SBML_DOT__peg_._1041

6. hydroxypyruvate carboxy-lyase (glycolaldehyde-forming) (rxn01014_c), EC 4.1.1.40
   H+ + Hydroxypyruvate ⇌ CO2 + Glycolaldehyde  (cytosol)
   Genes: 1624__SBML_DOT1SBML_DOT__peg_._1445 or 1624__SBML_DOT1SBML_DOT__peg_._1446